FNEB7-bin-2_model_KBase_model (celawson87/reverseEcology): genome-scale metabolic model of an organism or community that the file does not name
File FNEB7-bin-2.xml in the GitHub repository celawson87/reverseEcology.

The model has 771 reactions, 978 metabolites and 480 genes. Metabolites by compartment: cytosol_0 888, extracellular_0 90.
The model file names no subsystems; reactions are grouped by the subsystem or pathway that their identifiers have in BiGG, VMH, KEGG or MetaCyc, so a group may be only a fragment of its pathway.

Subsystems (reactions, genes):
- Reactions with no subsystem: 234, 179
- Transport: 50, 87
- Exchange and demand reactions: 46, 0
- Fatty acid biosynthesis: 26, 12
- Pyrimidine metabolism: 24, 24
- Purine metabolism: 23, 23
- Glycine, serine and threonine metabolism: 18, 28
- Glycolysis / Gluconeogenesis: 17, 22
- Phenylalanine, tyrosine and tryptophan biosynthesis: 17, 18
- Arginine and proline metabolism: 16, 16
- Histidine metabolism: 14, 17
- Cysteine and methionine metabolism: 12, 14
- Pantothenate and CoA biosynthesis: 12, 8
- Amino sugar and nucleotide sugar metabolism: 11, 9
- Folate biosynthesis: 9, 5
- Terpenoid backbone biosynthesis: 9, 6
- Alanine, aspartate and glutamate metabolism: 9, 13
- Vitamin B6 metabolism: 9, 7
- Valine, leucine and isoleucine biosynthesis: 9, 6
- One carbon pool by folate: 8, 6
- Pentose phosphate pathway: 8, 9
- Peptidoglycan biosynthesis: 7, 5
- Tryptophan metabolism: 7, 6
- Valine, leucine and isoleucine degradation: 7, 4
- Naphthalene degradation: 7, 4
- Citrate cycle (TCA cycle): 6, 7
- Inositol phosphate metabolism: 6, 7
- Anthocyanin biosynthesis: 6, 2
- Fructose and mannose metabolism: 6, 5
- Ubiquinone and other terpenoid-quinone biosynthesis: 6, 8
- Carotenoid biosynthesis: 5, 2
- beta-Alanine metabolism: 5, 6
- Nicotinate and nicotinamide metabolism: 5, 8
- Lysine biosynthesis: 5, 5
- Glyoxylate and dicarboxylate metabolism: 5, 5
- Porphyrin and chlorophyll metabolism: 5, 5
- Galactose metabolism: 5, 7
- Pyruvate metabolism: 5, 7
- Propanoate metabolism: 4, 5
- Pentose and glucuronate interconversions: 4, 10
- Glycerophospholipid metabolism: 4, 2
- D-Glutamine and D-glutamate metabolism: 4, 5
- Streptomycin biosynthesis: 3, 5
- Geraniol degradation: 3, 2
- Drug metabolism - cytochrome P450: 3, 2
- Tyrosine metabolism: 3, 4
- Limonene and pinene degradation: 2, 2
- Methane metabolism: 2, 3
- Riboflavin metabolism: 2, 1
- Ether lipid metabolism: 2, 1
- Polycyclic aromatic hydrocarbon degradation: 2, 2
- Lysine degradation: 2, 1
- Chloroalkane and chloroalkene degradation: 2, 2
- Butanoate metabolism: 2, 2
- sophoraflavanone G biosynthesis: 2, 2
- Phenylalanine metabolism: 2, 3
- Glutathione metabolism: 2, 3
- L-idonate degradation: 2, 1
- aerobic respiration I (cytochrome c): 2, 6
- Thiamine metabolism: 2, 2
- Zeatin biosynthesis: 2, 1
- long-chain fatty acid activation: 2, 1
- Glycerolipid metabolism: 2, 4
- superpathway of purines degradation in plants: 1, 1
- Ascorbate and aldarate metabolism: 1, 1
- citrate lyase activation: 1, 2
- Clavulanic acid biosynthesis: 1, 1
- Taurine and hypotaurine metabolism: 1, 2
- superpathway of chorismate metabolism: 1, 1
- Nitrogen metabolism: 1, 1
- Starch and sucrose metabolism: 1, 1
- Flavone and flavonol biosynthesis: 1, 1
- galactitol degradation: 1, 1
- Fatty Acid Degradation: 1, 2
- ATP biosynthesis: 1, 9
- D-Alanine metabolism: 1, 1
- Caprolactam degradation: 1, 1
- Lipopolysaccharide biosynthesis: 1, 1
- Cyanoamino acid metabolism: 1, 1
- ophiobolin F biosynthesis: 1, 1
- enterobacterial common antigen biosynthesis: 1, 2
- Metabolism of xenobiotics by cytochrome P450: 1, 2
- Retinol metabolism: 1, 2
- Carbon fixation in photosynthetic organisms: 1, 1
- L-lysine biosynthesis V: 1, 2
- Sesquiterpenoid and triterpenoid biosynthesis: 1, 1
- Carbon fixation pathways in prokaryotes: 1, 3
- Atrazine degradation: 1, 1
- superpathway of cytosolic glycolysis (plants), pyruvate dehydrogenase and TCA cycle: 1, 1
- Drug metabolism - other enzymes: 1, 2
- superpathway of histidine, purine, and pyrimidine biosynthesis: 1, 3
- sedoheptulose bisphosphate bypass: 1, 1
- 2'-deoxymugineic acid phytosiderophore biosynthesis: 1, 2

Biomass reaction GramPositiveBiomass auto biomass: 0.261005 L-Glutamate + 0.409331 Glycine + 0.0134367 TTP + 0.00180606 Peptidoglycan polymer (n subunits) + 41.2914 ATP + 0.00180606 Isoheptadecanoyllipoteichoic acid (n=24), linked, unsubstituted + 0.0282247 UTP + 0.0134367 dCTP + 0.00180606 glycerol teichoic acid (n=45), linked, D-ala substituted + 0.148326 L-Aspartate + 0.00793966 CoA + 0.00180606 Stearoyllipoteichoic acid (n=24), linked, D-alanine substituted + 0.193398 L-Arginine + 0.00180606 glycerol teichoic acid (n=45), linked, glucose substituted + 0.00180606 Anteisoheptadecanoyllipoteichoic acid (n=24), linked, unsubstituted + 0.00180606 tcam + 0.0819482 L-Histidine + 0.00858713 Dianteisoheptadecanoylphosphatidylglycerol + 0.00793966 Cu2+ + 0.00180606 Anteisoheptadecanoyllipoteichoic acid (n=24), linked, D-alanine substituted + 0.00793966 Co2+ + 0.00793966 Tetrahydrofolate + 0.00793966 Riboflavin + 0.00180606 Anteisoheptadecanoyllipoteichoic acid (n=24), linked, glucose substituted + 0.161028 L-Proline + 0.00793966 Pyridoxal phosphate + DNA replication + 0.00858713 Isoheptadecanoylcardiolipin (B. subtilis) + 0.00793966 10-Formyltetrahydrofolate + 0.00180606 Isoheptadecanoyllipoteichoic acid (n=24), linked, D-alanine substituted + 0.00793966 S-Adenosyl-L-methionine + 0.216753 L-Serine + 0.261005 L-Glutamine + 0.00180606 glycerol teichoic acid (n=45), linked, unsubstituted + 0.0134367 dGTP + 0.00793966 2-Demethylmenaquinone 8 + 0.00793966 FAD + 0.00858713 phosphatidylethanolamine dioctadecanoyl + 0.00793966 Menaquinone 8 + 0.176189 L-Phenylalanine + 0.00180606 Anteisoheptadecanoyllipoteichoic acid (n=24), linked, N-acetyl-D-glucosamine + 0.00858713 Anteisoheptadecanoylcardiolipin (B. subtilis) + 0.00180606 Stearoyllipoteichoic acid (n=24), linked, unsubstituted + 0.00180606 Isoheptadecanoyllipoteichoic acid (n=24), linked, N-acetyl-D-glucosamine + 0.270429 L-Isoleucine + 0.0134367 dATP + 0.00793966 5-Methyltetrahydrofolate + Protein biosynthesis + 0.186842 L-Threonine + 0.00180606 Bactoprenyl diphosphate + 41.257 H+ + 0.00858713 Phosphatidylglycerol dioctadecanoyl + 0.00793966 Spermidine + 0.00793966 Siroheme + 0.00793966 Sulfate + 0.00793966 Ca2+ + 0.148326 L-Asparagine + 0.0544956 L-Tryptophan + 0.0424026 GTP + 0.00793966 GSH + 0.00793966 Cl- + 0.00180606 Stearoyllipoteichoic acid (n=24), linked, glucose substituted + 0.11104 L-Tyrosine + 0.323695 L-Lysine + 0.00793966 Mn2+ + 0.34746 L-Leucine + 0.00793966 Mg + 0.0261242 CTP + 0.113498 L-Methionine + 0.00858713 Dianteisoheptadecanoylphosphatidylethanolamine + 0.00180606 Stearoyllipoteichoic acid (n=24), linked, N-acetyl-D-glucosamine + 0.00793966 Fe2+ + 0.00793966 Ubiquinone-8 + RNA transcription + 0.307716 L-Valine + 0.00180606 Isoheptadecanoyllipoteichoic acid (n=24), linked, glucose substituted + 0.00793966 NADP + 0.00793966 Putrescine + 0.00793966 Calomide + 0.00793966 fe3 + 0.00793966 NAD + 0.00793966 Zn2+ + 0.267561 L-Alanine + 0.00793966 TPP + 0.00858713 Diisoheptadecanoylphosphatidylglycerol + 0.056954 L-Cysteine + 0.00793966 ACP + 0.00793966 Heme + 0.00858713 Stearoylcardiolipin (B. subtilis) + 0.00793966 K+ + 0.00858713 Diisoheptadecanoylphosphatidylethanolamine => 0.00793966 apo-ACP + 0.00722423 Peptidoglycan polymer (n-1 subunits) + 0.00793966 Dimethylbenzimidazole + 41.257 ADP + 41.2491 Phosphate + 0.184893 PPi + 0.00793966 Cobinamide + 45.354 H2O + Biomass